G177_carveme (liaochen1988/Deep_learning_metabolomics_Sergei): Fatty acid synthesis
Organism: an organism or community that the file does not name
3 reactions and 1 gene.
The model file names no subsystems; reactions are grouped by the subsystem or pathway that their identifiers have in BiGG, VMH, KEGG or MetaCyc, so a group may be only a fragment of its pathway.

1. B-ketoacyl synthetase (octadecanoate) (KAS13), EC 2.3.1.41
   Acetyl-CoA + 23 H+ + 8 Malonyl CoA + 16 NADPH → 8 CO2 + 9 CoA + 7 H2O + 16 NADP+ + Octadecanoate (n-C18:0)  (cytosol)
   Genes: PFFPKHCH_01074

2. B-ketoacyl synthetase (n-C18:1) (KAS17)
   Acetyl-CoA + 22 H+ + 8 Malonyl CoA + 15 NADPH → 8 CO2 + 9 CoA + 7 H2O + 15 NADP+ + Octadecenoate (n-C18:1)  (cytosol)
   Genes: PFFPKHCH_01074

3. B-ketoacyl synthetase (n-C16:1) (KAS7)
   Acetyl-CoA + 19 H+ + 7 Malonyl CoA + 13 NADPH → 7 CO2 + 8 CoA + 6 H2O + Hexadecenoate (n-C16:1) + 13 NADP+  (cytosol)
   Genes: PFFPKHCH_01074